Cardiolipin Biosynthesis CL(16:1(9Z)/18:0/18:2(9Z,12Z)/20:5(5Z,8Z,11Z,14Z,17Z)) (SMP0209906)

Organism: Homo sapiens
Category: Metabolic

Description:
Cardiolipin (CL) is an important component of the inner mitochondrial membrane where it constitutes about 20% of the total lipid composition. It is essential for the optimal function of numerous enzymes that are involved in mitochondrial energy metabolism (Wikipedia). Cardiolipin biosynthesis occurs mainly in the mitochondria, but there also exists an alternative synthesis route for CDP-diacylglycerol that takes place in the endoplasmic reticulum. This second route may supplement this pathway. All membrane-localized enzymes are coloured dark green in the image. First, dihydroxyacetone phosphate (or glycerone phosphate) from glycolysis is used by the cytosolic enzyme glycerol-3-phosphate dehydrogenase [NAD(+)] to synthesize sn-glycerol 3-phosphate. Second, the mitochondrial outer membrane enzyme glycerol-3-phosphate acyltransferase esterifies an acyl-group to the sn-1 position of sn-glycerol 3-phosphate to form 1-acyl-sn-glycerol 3-phosphate (lysophosphatidic acid or LPA). Third, the enzyme 1-acyl-sn-glycerol-3-phosphate acyltransferase converts LPA into phosphatidic acid (PA or 1,2-diacyl-sn-glycerol 3-phosphate) by esterifying an acyl-group to the sn-2 position of the glycerol backbone. PA is then transferred to the inner mitochondrial membrane to continue cardiolipin synthesis. Fourth, magnesium-dependent phosphatidate cytidylyltransferase catalyzes the conversion of PA into CDP-diacylglycerol. Fifth, CDP-diacylglycerol--glycerol-3-phosphate 3-phosphatidyltransferase synthesizes phosphatidylglycerophosphate (PGP). Sixth, phosphatidylglycerophosphatase and protein-tyrosine phosphatase dephosphorylates PGP to form phosphatidylglycerol (PG). Last, cardiolipin synthase catalyzes the synthesis of cardiolipin by transferring a phosphatidyl group from a second CDP-diacylglycerol to PG. It requires a divalent metal cation cofactor.

References:
PMID 16678169, PMID 21173190, PMID 22409430, PMID 18238778, PMID 16460752, PMID 24549054, PMID 7772607, PMID 14702039, PMID 17974005